GCF_000154205.1_ASM15420v1_genomic (zimmmermann-kogadeeva-group/GEMsembler): oleate biosynthesis IV (anaerobic)
Organism: an organism or community that the file does not name
50 reactions and 6 genes.

1. Dodecanoyl-[acyl-carrier protein]:malonyl-CoA C-acyltransferase(decarboxylating, oxoacyl- and enoyl-reducing) (rxn05324_c0), EC 2.3.1.85, 2.3.1.86
   H+ + NADH + (2E)-Dodecenoyl-[acp] -> NAD + Dodecanoyl-ACP  (cytosol)
   Genes: NZ_DS362248.1_316225_317424

2. dodecanoyl-[acyl-carrier-protein]:malonyl-[acyl-carrier-protein] C-acyltransferase (decarboxylating) (rxn05345_c0), EC 2.3.1.85, 2.3.1.86
   H+ + Dodecanoyl-ACP + Malonyl-acyl-carrierprotein- -> CO2 + 3-oxotetradecanoyl-acp + ACP  (cytosol)
   Genes: NZ_DS362248.1_316225_317424 or NZ_DS362239.1_74925_76181 or NZ_DS362247.1_1990_2961 or NZ_DS362249.1_246201_245230

3. (3R)-3-Hydroxytetradecanoyl-[acyl-carrier-protein]:NADP+ oxidoreductase (rxn05342_c0), EC 2.3.1.85, 2.3.1.86
   NADP + HMA <-> H+ + NADPH + 3-oxotetradecanoyl-acp  (cytosol)
   Genes: NZ_DS362248.1_316225_317424 or NZ_DS362245.1_110771_110037

4. (3R)-3-Hydroxybutanoyl-[acyl-carrier-protein] hydro-lyase (rxn05329_c0), EC 4.2.1.59, 4.2.1.58, 4.2.1.60, 4.2.1.61
   (R)-3-Hydroxybutanoyl-[acyl-carrier protein] -> H2O + But-2-enoyl-[acyl-carrier protein]  (cytosol)
   Genes: NZ_DS362220.1_84026_85408

5. Butyryl-[acyl-carrier protein]:malonyl-CoA C-acyltransferase(decarboxylating, oxoacyl- and enoyl-reducing) (rxn05322_c0), EC 2.3.1.85, 2.3.1.86
   H+ + NADH + But-2-enoyl-[acyl-carrier protein] -> NAD + Butyryl-ACP  (cytosol)
   Genes: NZ_DS362248.1_316225_317424

6. butyryl-[acyl-carrier protein]:malonyl-[acyl-carrier-protein] C-acyltransferase (decarboxylating) (rxn05346_c0), EC 2.3.1.85, 2.3.1.86
   H+ + Butyryl-ACP + Malonyl-acyl-carrierprotein- -> CO2 + 3-Oxohexanoyl-[acp] + ACP  (cytosol)
   Genes: NZ_DS362248.1_316225_317424 or NZ_DS362239.1_74925_76181 or NZ_DS362247.1_1990_2961 or NZ_DS362249.1_246201_245230

7. (3R)-3-Hydroxyhexanoyl-[acyl-carrier-protein]:NADP+ oxidoreductase (rxn05337_c0), EC 2.3.1.85, 2.3.1.86
   NADP + D-3-Hydroxyhexanoyl-[acp] <-> H+ + NADPH + 3-Oxohexanoyl-[acp]  (cytosol)
   Genes: NZ_DS362248.1_316225_317424 or NZ_DS362245.1_110771_110037

8. 3-hydroxyacyl-[acyl-carrier-protein] dehydratase (n-C4:0) (rxn07981_c0), EC 4.2.1.59, 4.2.1.58, 4.2.1.60, 4.2.1.61
   (R)-3-Hydroxyacyl-[acyl-carrier protein] <-> H2O + But-2-enoyl-[acyl-carrier protein]  (cytosol)
   Genes: NZ_DS362220.1_84026_85408

9. (3R)-3-Hydroxybutanoyl-[acyl-carrier-protein] hydro-lyase (rxn05330_c0), EC 4.2.1.59, 4.2.1.58, 4.2.1.60, 4.2.1.61
   D-3-Hydroxyhexanoyl-[acp] <-> H2O + (2E)-Hexenoyl-[acp]  (cytosol)
   Genes: NZ_DS362248.1_316225_317424 or NZ_DS362220.1_84026_85408

10. Hexanoyl-[acyl-carrier protein]:malonyl-CoA C-acyltransferase(decarboxylating, oxoacyl- and enoyl-reducing) (rxn05326_c0), EC 2.3.1.85, 2.3.1.86
   H+ + NADH + (2E)-Hexenoyl-[acp] -> NAD + Hexanoyl-ACP  (cytosol)
   Genes: NZ_DS362248.1_316225_317424

11. hexanoyl-[acyl-carrier protein]:malonyl-[acyl-carrier-protein] C-acyltransferase (decarboxylating) (rxn05350_c0), EC 2.3.1.85, 2.3.1.86
   H+ + Hexanoyl-ACP + Malonyl-acyl-carrierprotein- -> CO2 + 3-oxooctanoyl-acp + ACP  (cytosol)
   Genes: NZ_DS362248.1_316225_317424 or NZ_DS362239.1_74925_76181 or NZ_DS362247.1_1990_2961 or NZ_DS362249.1_246201_245230

12. (3R)-3-Hydroxyoctanoyl-[acyl-carrier-protein]:NADP+ oxidoreductase (rxn05341_c0), EC 2.3.1.85, 2.3.1.86
   NADP + (R)-3-Hydroxyoctanoyl-[acyl-carrier protein] <-> H+ + NADPH + 3-oxooctanoyl-acp  (cytosol)
   Genes: NZ_DS362248.1_316225_317424 or NZ_DS362245.1_110771_110037

13. (3R)-3-Hydroxypalmitoyl-[acyl-carrier-protein] hydro-lyase (rxn05332_c0), EC 4.2.1.59, 4.2.1.58, 4.2.1.60, 4.2.1.61
   R-3-hydroxypalmitoyl-acyl-carrierprotein- <-> H2O + (2E)-Hexadecenoyl-[acp]  (cytosol)
   Genes: NZ_DS362248.1_316225_317424 or NZ_DS362220.1_84026_85408

14. Hexadecanoyl-[acyl-carrier protein]:malonyl-CoA C-acyltransferase(decarboxylating, oxoacyl- and enoyl-reducing) (rxn05328_c0), EC 2.3.1.85, 2.3.1.86
   H+ + NADH + (2E)-Hexadecenoyl-[acp] -> NAD + hexadecanoyl-acp  (cytosol)
   Genes: NZ_DS362248.1_316225_317424

15. (3R)-3-Hydroxybutanoyl-[acyl-carrier-protein] hydro-lyase (rxn05334_c0), EC 4.2.1.59, 4.2.1.58, 4.2.1.60, 4.2.1.61
   (R)-3-Hydroxyoctanoyl-[acyl-carrier protein] -> H2O + (2E)-Octenoyl-[acp]  (cytosol)
   Genes: NZ_DS362248.1_316225_317424 or NZ_DS362220.1_84026_85408

16. Octanoyl-[acyl-carrier protein]:malonyl-CoA C-acyltransferase(decarboxylating, oxoacyl- and enoyl-reducing) (rxn05325_c0), EC 2.3.1.85, 2.3.1.86
   H+ + NADH + (2E)-Octenoyl-[acp] -> NAD + Octanoyl-ACP  (cytosol)
   Genes: NZ_DS362248.1_316225_317424

17. Octanoyl-[acyl-carrier protein]:malonyl-[acyl-carrier-protein] C-acyltransferase (decarboxylating) (rxn05343_c0), EC 2.3.1.85, 2.3.1.86
   H+ + Octanoyl-ACP + Malonyl-acyl-carrierprotein- -> CO2 + 3-oxodecanoyl-acp + ACP  (cytosol)
   Genes: NZ_DS362248.1_316225_317424 or NZ_DS362239.1_74925_76181 or NZ_DS362247.1_1990_2961 or NZ_DS362249.1_246201_245230

18. (3R)-3-Hydroxydecanoyl-[acyl-carrier-protein]:NADP+ oxidoreductase (rxn05338_c0), EC 2.3.1.85, 2.3.1.86
   H+ + NADPH + 3-oxodecanoyl-acp -> NADP + (R)-3-Hydroxydecanoyl-[acyl-carrier protein]  (cytosol)
   Genes: NZ_DS362248.1_316225_317424 or NZ_DS362245.1_110771_110037

19. (3R)-3-Hydroxybutanoyl-[acyl-carrier-protein] hydro-lyase (rxn05333_c0), EC 4.2.1.59, 4.2.1.58, 4.2.1.60, 4.2.1.61
   (R)-3-Hydroxydecanoyl-[acyl-carrier protein] <-> H2O + (2E)-Decenoyl-[acp]  (cytosol)
   Genes: NZ_DS362248.1_316225_317424 or NZ_DS362220.1_84026_85408

20. Decanoyl-[acyl-carrier protein]:malonyl-CoA C-acyltransferase(decarboxylating, oxoacyl- and enoyl-reducing) (rxn05327_c0), EC 2.3.1.85, 2.3.1.86
   H+ + NADH + (2E)-Decenoyl-[acp] -> NAD + Decanoyl-ACP  (cytosol)
   Genes: NZ_DS362248.1_316225_317424

21. Decanoyl-[acyl-carrier protein]:malonyl-[acyl-carrier-protein] C-acyltransferase (decarboxylating) (rxn05348_c0), EC 2.3.1.85, 2.3.1.86
   H+ + Decanoyl-ACP + Malonyl-acyl-carrierprotein- -> CO2 + 3-oxododecanoyl-acp + ACP  (cytosol)
   Genes: NZ_DS362248.1_316225_317424 or NZ_DS362239.1_74925_76181 or NZ_DS362247.1_1990_2961 or NZ_DS362249.1_246201_245230

22. (3R)-3-Hydroxydodecanoyl-[acyl-carrier-protein]:NADP+ oxidoreductase (rxn05340_c0), EC 2.3.1.85, 2.3.1.86
   NADP + D-3-Hydroxydodecanoyl-[acp] <-> H+ + NADPH + 3-oxododecanoyl-acp  (cytosol)
   Genes: NZ_DS362248.1_316225_317424 or NZ_DS362245.1_110771_110037

23. (3R)-3-Hydroxypalmitoyl-[acyl-carrier-protein] hydro-lyase (rxn05335_c0), EC 4.2.1.59, 4.2.1.58, 4.2.1.60, 4.2.1.61
   HMA <-> H2O + (2E)-Tetradecenoyl-[acp]  (cytosol)
   Genes: NZ_DS362248.1_316225_317424 or NZ_DS362220.1_84026_85408

24. Tetradecanoyl-[acyl-carrier protein]:malonyl-CoA C-acyltransferase(decarboxylating, oxoacyl- and enoyl-reducing) (rxn05323_c0), EC 2.3.1.85, 2.3.1.86
   H+ + NADH + (2E)-Tetradecenoyl-[acp] -> NAD + Myristoyl-ACP  (cytosol)
   Genes: NZ_DS362248.1_316225_317424

25. Tetradecanoyl-[acyl-carrier protein]:malonyl-[acyl-carrier-protein] C-acyltransferase (decarboxylating) (rxn05344_c0), EC 2.3.1.85, 2.3.1.86
   H+ + Myristoyl-ACP + Malonyl-acyl-carrierprotein- -> CO2 + 3-oxohexadecanoyl-acp + ACP  (cytosol)
   Genes: NZ_DS362248.1_316225_317424 or NZ_DS362239.1_74925_76181 or NZ_DS362247.1_1990_2961 or NZ_DS362249.1_246201_245230

26. (3R)-3-Hydroxypalmitoyl-[acyl-carrier-protein]:NADP+ oxidoreductase (rxn05336_c0), EC 2.3.1.85, 2.3.1.86
   NADP + R-3-hydroxypalmitoyl-acyl-carrierprotein- <-> H+ + NADPH + 3-oxohexadecanoyl-acp  (cytosol)
   Genes: NZ_DS362248.1_316225_317424 or NZ_DS362245.1_110771_110037

27. (3R)-3-Hydroxybutanoyl-[acyl-carrier protein]:NADP+ oxidoreductase (rxn05339_c0), EC 2.3.1.85, 2.3.1.86
   NADP + (R)-3-Hydroxybutanoyl-[acyl-carrier protein] <-> H+ + NADPH + Acetoacetyl-ACP  (cytosol)
   Genes: NZ_DS362248.1_316225_317424 or NZ_DS362245.1_110771_110037

28. (3R)-3-Hydroxypalmitoyl-[acyl-carrier protein] hydro-lyase (rxn06698_c0), EC 4.2.1.59, 4.2.1.58, 4.2.1.60, 4.2.1.61
   R-3-hydroxypalmitoyl-acyl-carrierprotein- <-> H2O + 2-Hexadecenoyl-[acyl-carrier protein]  (cytosol)
   Genes: NZ_DS362220.1_84026_85408

29. 3-oxoacyl-[acyl-carrier-protein] synthase (n-C12:1) (rxn07997_c0), EC 2.3.1.179, 2.3.1.41
   H+ + Malonyl-acyl-carrierprotein- + cis-dec-3-enoyl-[acyl-carrier protein] -> CO2 + ACP + 3-oxo-cis-dodec-5-enoyl-[acyl-carrier protein]  (cytosol)
   Genes: NZ_DS362239.1_74925_76181

30. 3-oxoacyl-[acyl-carrier-protein] reductase (n-C12:1) (rxn07987_c0), EC 1.1.1.100
   H+ + NADPH + 3-oxo-cis-dodec-5-enoyl-[acyl-carrier protein] <-> NADP + (R)-3-hydroxy-cis-dodec-5-enoyl-[acyl-carrier protein]  (cytosol)
   Genes: NZ_DS362245.1_110771_110037

31. 3-hydroxyacyl-[acyl-carrier-protein] dehydratase (n-C12:1) (rxn07976_c0), EC 4.2.1.59, 4.2.1.58, 4.2.1.60, 4.2.1.61
   (R)-3-hydroxy-cis-dodec-5-enoyl-[acyl-carrier protein] -> H2O + trans-3-cis-5-dodecenoyl-[acyl-carrier protein]  (cytosol)
   Genes: NZ_DS362220.1_84026_85408

32. 3-oxoacyl-[acyl-carrier-protein] synthase (n-C14:1) (rxn07998_c0), EC 2.3.1.179, 2.3.1.41
   H+ + Malonyl-acyl-carrierprotein- + cis-dodec-5-enoyl-[acyl-carrier protein] -> CO2 + ACP + 3-oxo-cis-myristol-7-eoyl-[acyl-carrier protein]  (cytosol)
   Genes: NZ_DS362239.1_74925_76181

33. 3-oxoacyl-[acyl-carrier-protein] reductase (n-C14:1) (rxn07989_c0), EC 1.1.1.100
   H+ + NADPH + 3-oxo-cis-myristol-7-eoyl-[acyl-carrier protein] <-> NADP + (R)-3-hydroxy-cis-myristol-7-eoyl-[acyl-carrier protein]  (cytosol)
   Genes: NZ_DS362245.1_110771_110037

34. 3-hydroxyacyl-[acyl-carrier-protein] dehydratase (n-C14:1) (rxn07977_c0), EC 4.2.1.59, 4.2.1.58, 4.2.1.60, 4.2.1.61
   (R)-3-hydroxy-cis-myristol-7-eoyl-[acyl-carrier protein] -> H2O + trans-3-cis-7-myristoleoyl-[acyl-carrier protein]  (cytosol)
   Genes: NZ_DS362220.1_84026_85408

35. 3-oxoacyl-[acyl-carrier-protein] synthase (n-C16:1) (rxn08000_c0), EC 2.3.1.179, 2.3.1.41
   H+ + Malonyl-acyl-carrierprotein- + Tetradecenoyl-ACP -> CO2 + ACP + 3-oxo-cis-palm-9-eoyl-[acyl-carrier protein]  (cytosol)
   Genes: NZ_DS362239.1_74925_76181

36. 3-oxoacyl-[acyl-carrier-protein] reductase (n-C16:1) (rxn07991_c0), EC 1.1.1.100
   H+ + NADPH + 3-oxo-cis-palm-9-eoyl-[acyl-carrier protein] <-> NADP + (R)-3-hydroxy-cis-palm-9-eoyl-[acyl-carrier protein]  (cytosol)
   Genes: NZ_DS362245.1_110771_110037

37. 3-hydroxyacyl-[acyl-carrier-protein] dehydratase (n-C16:1) (rxn07978_c0), EC 4.2.1.59, 4.2.1.58, 4.2.1.60, 4.2.1.61
   (R)-3-hydroxy-cis-palm-9-eoyl-[acyl-carrier protein] -> H2O + trans-3-cis-9-palmitoleoyl-[acyl-carrier protein]  (cytosol)
   Genes: NZ_DS362220.1_84026_85408

38. 3-oxoacyl-[acyl-carrier-protein] synthase (n-C18:0) (rxn08001_c0), EC 2.3.1.179, 2.3.1.41
   H+ + Malonyl-acyl-carrierprotein- + Palmitoyl-ACP -> CO2 + ACP + 3-Oxooctadecanoyl-[acyl-carrier protein]  (cytosol)
   Genes: NZ_DS362239.1_74925_76181

39. 3-oxoacyl-[acyl-carrier-protein] reductase (n-C18:0) (rxn07992_c0), EC 1.1.1.100
   H+ + NADPH + 3-Oxooctadecanoyl-[acyl-carrier protein] <-> NADP + R-3-Hydroxyoctadecanoyl-acyl-carrierprotein-  (cytosol)
   Genes: NZ_DS362245.1_110771_110037

40. 3-hydroxyacyl-[acyl-carrier-protein] dehydratase (n-C18:0) (rxn07979_c0), EC 4.2.1.59, 4.2.1.58, 4.2.1.60, 4.2.1.61
   R-3-Hydroxyoctadecanoyl-acyl-carrierprotein- -> H2O + trans-octadec-2-enoyl-[acyl-carrier protein]  (cytosol)
   Genes: NZ_DS362220.1_84026_85408

41. 3-oxoacyl-[acyl-carrier-protein] synthase (n-C18:1) (rxn08002_c0), EC 2.3.1.179, 2.3.1.41
   H+ + Malonyl-acyl-carrierprotein- + Hexadecenoyl-ACP -> CO2 + ACP + 3-oxo-cis-vacc-11-enoyl-[acyl-carrier protein]  (cytosol)
   Genes: NZ_DS362239.1_74925_76181

42. 3-oxoacyl-[acyl-carrier-protein] reductase (n-C18:1) (rxn07993_c0), EC 1.1.1.100
   H+ + NADPH + 3-oxo-cis-vacc-11-enoyl-[acyl-carrier protein] <-> NADP + (R)-3-hydroxy-cis-vacc-11-enoyl-[acyl-carrier protein]  (cytosol)
   Genes: NZ_DS362245.1_110771_110037

43. 3-hydroxyacyl-[acyl-carrier-protein] dehydratase (n-C18:1) (rxn07980_c0), EC 4.2.1.59, 4.2.1.58, 4.2.1.60, 4.2.1.61
   (R)-3-hydroxy-cis-vacc-11-enoyl-[acyl-carrier protein] -> H2O + trans-3-cis-11-vacceoyl-[acyl-carrier protein]  (cytosol)
   Genes: NZ_DS362220.1_84026_85408

44. b-ketoacyl synthetase (Iso-C14:0) (rxn13667_c0), EC 2.3.1.179, 2.3.1.41
   12 H+ + 8 NADPH + 4 Malonyl-acyl-carrierprotein- + Iso-C6:0 ACP -> 4 CO2 + 4 H2O + 8 NADP + 4 ACP + Iso-C14:0 ACP  (cytosol)
   Genes: NZ_DS362239.1_74925_76181

45. b-ketoacyl synthetase (Iso-C15:0) (rxn13668_c0), EC 2.3.1.179, 2.3.1.41
   12 H+ + 8 NADPH + 4 Malonyl-acyl-carrierprotein- + Iso-C7:0 ACP -> 4 CO2 + 4 H2O + 8 NADP + 4 ACP + iso-C15:0 ACP  (cytosol)
   Genes: NZ_DS362239.1_74925_76181

46. b-ketoacyl synthetase (C15:0) (rxn13669_c0), EC 2.3.1.179, 2.3.1.41
   15 H+ + 10 NADPH + 5 Malonyl-acyl-carrierprotein- + Fatty Acid (n-C5:0 ACP) -> 5 CO2 + 5 H2O + 10 NADP + 5 ACP + pentadecanoyl-ACP (n-C15:0ACP)  (cytosol)
   Genes: NZ_DS362239.1_74925_76181

47. b-ketoacyl synthetase (Iso-C16:0) (rxn13671_c0), EC 2.3.1.179, 2.3.1.41
   15 H+ + 10 NADPH + 5 Malonyl-acyl-carrierprotein- + Iso-C6:0 ACP -> 5 CO2 + 5 H2O + 10 NADP + 5 ACP + Iso-C16:0 ACP  (cytosol)
   Genes: NZ_DS362239.1_74925_76181

48. b-ketoacyl synthetase (C17:0) (rxn13673_c0), EC 2.3.1.179, 2.3.1.41
   18 H+ + 12 NADPH + 6 Malonyl-acyl-carrierprotein- + Fatty Acid (n-C5:0 ACP) -> 6 CO2 + 6 H2O + 12 NADP + 6 ACP + heptadecanoyl-ACP (n-C17:0ACP)  (cytosol)
   Genes: NZ_DS362239.1_74925_76181

49. MALONYL-ACPDECARBOX-RXN (rxn27984_c0), EC 2.3.1.179, 2.3.1.41
   H+ + Malonyl-acyl-carrierprotein- -> CO2 + Acetyl-ACP  (cytosol)
   Genes: NZ_DS362239.1_74925_76181

50. Acyl-[acyl-carrier-protein]:malonyl-[acyl-carrier-protein] C-acyltransferase (decarboxylating) (rxn05347_c0), EC 2.3.1.85, 2.3.1.86
   H+ + Malonyl-acyl-carrierprotein- + Acetyl-ACP -> CO2 + Acetoacetyl-ACP + ACP  (cytosol)
   Genes: NZ_DS362248.1_316225_317424 or NZ_DS362239.1_74925_76181 or NZ_DS362247.1_1990_2961 or NZ_DS362249.1_246201_245230

Genes: NZ_DS362248.1_316225_317424, NZ_DS362220.1_84026_85408, NZ_DS362245.1_110771_110037, NZ_DS362239.1_74925_76181, NZ_DS362247.1_1990_2961, NZ_DS362249.1_246201_245230